One subsystem of ecMouseGEM_batch (ecModels, model), a genome-scale metabolic model of an organism that the file does not name: 76 reactions and 29 genes.

- 2 GSH + H2O2 → pmet_MA-R04120 in the extracellular. (arm), encoded by Gpx1 or Gpx2 or Gpx3 or Gpx4 or Gpx5 or Gpx6 or Gpx7 or Gpx8 or Prdx1 or Prdx2 or Prdx3 or Prdx5 or Prdx6.
- 4.1459e-07 prot_P11352 [cytosol] + pmet_MA-R04120 [extracellular] → GSSG [extracellular] + 2 H2O [extracellular]. (No1), encoded by Gpx1.
- 4.1459e-07 prot_Q9JHC0 [cytosol] + pmet_MA-R04120 [extracellular] → GSSG [extracellular] + 2 H2O [extracellular]. (No2), encoded by Gpx2.
- 4.1459e-07 prot_P46412 [cytosol] + pmet_MA-R04120 [extracellular] → GSSG [extracellular] + 2 H2O [extracellular]. (No3), encoded by Gpx3.
- 3.0525e-06 prot_O70325 [cytosol] + pmet_MA-R04120 [extracellular] → GSSG [extracellular] + 2 H2O [extracellular]. (No4), encoded by Gpx4.
- 4.1459e-07 prot_P21765 [cytosol] + pmet_MA-R04120 [extracellular] → GSSG [extracellular] + 2 H2O [extracellular]. (No5), encoded by Gpx5.
- 4.1459e-07 prot_Q91WR8 [cytosol] + pmet_MA-R04120 [extracellular] → GSSG [extracellular] + 2 H2O [extracellular]. (No6), encoded by Gpx6.
- 4.1459e-07 prot_Q99LJ6 [cytosol] + pmet_MA-R04120 [extracellular] → GSSG [extracellular] + 2 H2O [extracellular]. (No7), encoded by Gpx7.
- 4.1459e-07 prot_Q9D7B7 [cytosol] + pmet_MA-R04120 [extracellular] → GSSG [extracellular] + 2 H2O [extracellular]. (No8), encoded by Gpx8.
- 0.0027778 prot_P35700 [cytosol] + pmet_MA-R04120 [extracellular] → GSSG [extracellular] + 2 H2O [extracellular]. (No9), encoded by Prdx1.
- 0.0027778 prot_Q61171 [cytosol] + pmet_MA-R04120 [extracellular] → GSSG [extracellular] + 2 H2O [extracellular]. (No10), encoded by Prdx2.
- 0.0027778 prot_P20108 [cytosol] + pmet_MA-R04120 [extracellular] → GSSG [extracellular] + 2 H2O [extracellular]. (No11), encoded by Prdx3.
- 0.0027778 prot_P99029 [cytosol] + pmet_MA-R04120 [extracellular] → GSSG [extracellular] + 2 H2O [extracellular]. (No12), encoded by Prdx5.
- GSH + H2O → pmet_MA-R04176 in the extracellular. (arm), encoded by Ggt1 or Ggt5 or Ggt6 or Ggt7.
- 2.2222e-07 prot_Q60928 [cytosol] + pmet_MA-R04176 [extracellular] → cys-gly [extracellular] + glutamate [extracellular]. (No1), encoded by Ggt1.
- cys-gly + H2O → pmet_MA-R04329 in the extracellular. (arm), encoded by Anpep or Lap3 or Npepps.
- 9.1676e-07 prot_P97449 [cytosol] + pmet_MA-R04329 [extracellular] → cysteine [extracellular] + glycine [extracellular]. (No1), encoded by Anpep.
- 2.3481e-06 prot_Q9CPY7 [cytosol] + pmet_MA-R04329 [extracellular] → cysteine [extracellular] + glycine [extracellular]. (No2), encoded by Lap3.
- 1.9701e-06 prot_Q11011 [cytosol] + pmet_MA-R04329 [extracellular] → cysteine [extracellular] + glycine [extracellular]. (No3), encoded by Npepps.
- 2.2222e-07 prot_Q9Z2A9 [cytosol] + pmet_MA-R04176 [extracellular] → cys-gly [extracellular] + glutamate [extracellular]. (No2), encoded by Ggt5.
- 2.2222e-07 prot_Q6PDE7 [cytosol] + pmet_MA-R04176 [extracellular] → cys-gly [extracellular] + glutamate [extracellular]. (No3), encoded by Ggt6.
- 2.2222e-07 prot_Q99JP7 [cytosol] + pmet_MA-R04176 [extracellular] → cys-gly [extracellular] + glutamate [extracellular]. (No4), encoded by Ggt7.
- GSSG + H+ + NADH + 1.3228e-06 prot_P47791 → 2 GSH + NAD+ in the cytosol. (No1), encoded by Gsr.
- 2 GSH + H2O2 → pmet_MA-R04116 in the cytosol. (arm), encoded by Gpx1 or Gpx2 or Gpx3 or Gpx4 or Gpx5 or Gpx6 or Gpx7 or Gpx8 or Prdx1 or Prdx2 or Prdx3 or Prdx5 or Prdx6.
- pmet_MA-R04116 + 4.1459e-07 prot_P11352 → GSSG + 2 H2O in the cytosol. (No1), encoded by Gpx1.
- pmet_MA-R04116 + 4.1459e-07 prot_Q9JHC0 → GSSG + 2 H2O in the cytosol. (No2), encoded by Gpx2.
- pmet_MA-R04116 + 4.1459e-07 prot_P46412 → GSSG + 2 H2O in the cytosol. (No3), encoded by Gpx3.
- pmet_MA-R04116 + 3.0525e-06 prot_O70325 → GSSG + 2 H2O in the cytosol. (No4), encoded by Gpx4.
- pmet_MA-R04116 + 4.1459e-07 prot_P21765 → GSSG + 2 H2O in the cytosol. (No5), encoded by Gpx5.
- pmet_MA-R04116 + 4.1459e-07 prot_Q91WR8 → GSSG + 2 H2O in the cytosol. (No6), encoded by Gpx6.
- pmet_MA-R04116 + 4.1459e-07 prot_Q99LJ6 → GSSG + 2 H2O in the cytosol. (No7), encoded by Gpx7.
- pmet_MA-R04116 + 4.1459e-07 prot_Q9D7B7 → GSSG + 2 H2O in the cytosol. (No8), encoded by Gpx8.
- pmet_MA-R04116 + 0.0027778 prot_P35700 → GSSG + 2 H2O in the cytosol. (No9), encoded by Prdx1.
- pmet_MA-R04116 + 0.0027778 prot_Q61171 → GSSG + 2 H2O in the cytosol. (No10), encoded by Prdx2.
- pmet_MA-R04116 + 0.0027778 prot_P20108 → GSSG + 2 H2O in the cytosol. (No11), encoded by Prdx3.
- 0.0027778 prot_P99029 + pmet_MA-R04116 → GSSG + 2 H2O in the cytosol. (No12), encoded by Prdx5.
- GSH + H2O → pmet_MA-R04175 in the cytosol. (arm), encoded by Ggt1 or Ggt5 or Ggt6 or Ggt7.
- 2.2222e-07 prot_Q60928 + pmet_MA-R04175 → cys-gly + glutamate in the cytosol. (No1), encoded by Ggt1.
- cys-gly + H2O → pmet_MA-R04328 in the cytosol. (arm), encoded by Anpep or Lap3 or Npepps.
- pmet_MA-R04328 + 9.1676e-07 prot_P97449 → cysteine + glycine in the cytosol. (No1), encoded by Anpep.
- ATP + cysteine + glutamate + 3.3875e-05 prot_O09172 + 3.3875e-05 prot_P97494 → ADP + gamma-glutamyl-cysteine + H+ + Pi in the cytosol. (No1), encoded by Gclc and Gclm.
- ATP + gamma-glutamyl-cysteine + glycine + 1.7715e-05 prot_P51855 → ADP + GSH + H+ + Pi in the cytosol. (No1), encoded by Gss.
- alanine + GSH → pmet_MA-R08769 in the cytosol. (arm), encoded by Ggt1 or Ggt5 or Ggt6 or Ggt7.
- 2.2222e-07 prot_Q60928 [cytosol] + pmet_MA-R08769 [cytosol] → (5-L-glutamyl)-L-amino acid [extracellular] + cys-gly [extracellular]. (No1), encoded by Ggt1.
- (5-L-glutamyl)-L-amino acid → pmet_MA-R08770 in the extracellular. (arm), encoded by Ggact or Ggct.
- 7.3099e-07 prot_Q923B0 [cytosol] + pmet_MA-R08770 [extracellular] → 5-oxoproline [cytosol] + alanine [cytosol]. (No1), encoded by Ggact.
- 5-oxoproline + ATP + 2 H2O + 0.0023742 prot_Q8K010 → ADP + glutamate + H+ + Pi in the cytosol. (No1), encoded by Oplah.
- 7.3099e-07 prot_Q9D7X8 [cytosol] + pmet_MA-R08770 [extracellular] → 5-oxoproline [cytosol] + alanine [cytosol]. (No2), encoded by Ggct.
- 2.2222e-07 prot_Q9Z2A9 [cytosol] + pmet_MA-R08769 [cytosol] → (5-L-glutamyl)-L-amino acid [extracellular] + cys-gly [extracellular]. (No2), encoded by Ggt5.
- 2.2222e-07 prot_Q6PDE7 [cytosol] + pmet_MA-R08769 [cytosol] → (5-L-glutamyl)-L-amino acid [extracellular] + cys-gly [extracellular]. (No3), encoded by Ggt6.
- 2.2222e-07 prot_Q99JP7 [cytosol] + pmet_MA-R08769 [cytosol] → (5-L-glutamyl)-L-amino acid [extracellular] + cys-gly [extracellular]. (No4), encoded by Ggt7.
- gamma-glutamyl-cysteine → pmet_MA-R04708 in the cytosol. (arm), encoded by Ggact or Ggct.
- 7.3099e-07 prot_Q923B0 + pmet_MA-R04708 → 5-oxoproline + cysteine in the cytosol. (No1), encoded by Ggact.
- 7.3099e-07 prot_Q9D7X8 + pmet_MA-R04708 → 5-oxoproline + cysteine in the cytosol. (No2), encoded by Ggct.
- pmet_MA-R04328 + 2.3481e-06 prot_Q9CPY7 → cysteine + glycine in the cytosol. (No2), encoded by Lap3.
- pmet_MA-R04328 + 1.9701e-06 prot_Q11011 → cysteine + glycine in the cytosol. (No3), encoded by Npepps.
- 2.2222e-07 prot_Q9Z2A9 + pmet_MA-R04175 → cys-gly + glutamate in the cytosol. (No2), encoded by Ggt5.
- 2.2222e-07 prot_Q6PDE7 + pmet_MA-R04175 → cys-gly + glutamate in the cytosol. (No3), encoded by Ggt6.
- 2.2222e-07 prot_Q99JP7 + pmet_MA-R04175 → cys-gly + glutamate in the cytosol. (No4), encoded by Ggt7.
- GSSG [mitochondria] + H+ [mitochondria] + NADH [mitochondria] + 1.3228e-06 prot_P47791 [cytosol] → 2 GSH [mitochondria] + NAD+ [mitochondria]. (No1), encoded by Gsr.
- 2 GSH + H2O2 → pmet_MA-R04121 in the mitochondria. (arm), encoded by Gpx1 or Gpx2 or Gpx3 or Gpx4 or Gpx5 or Gpx6 or Gpx7 or Gpx8 or Prdx1 or Prdx2 or Prdx3 or Prdx5 or Prdx6.
- 4.1459e-07 prot_P11352 [cytosol] + pmet_MA-R04121 [mitochondria] → GSSG [mitochondria] + 2 H2O [mitochondria]. (No1), encoded by Gpx1.
- 4.1459e-07 prot_Q9JHC0 [cytosol] + pmet_MA-R04121 [mitochondria] → GSSG [mitochondria] + 2 H2O [mitochondria]. (No2), encoded by Gpx2.
- 4.1459e-07 prot_P46412 [cytosol] + pmet_MA-R04121 [mitochondria] → GSSG [mitochondria] + 2 H2O [mitochondria]. (No3), encoded by Gpx3.
- 3.0525e-06 prot_O70325 [cytosol] + pmet_MA-R04121 [mitochondria] → GSSG [mitochondria] + 2 H2O [mitochondria]. (No4), encoded by Gpx4.
- 4.1459e-07 prot_P21765 [cytosol] + pmet_MA-R04121 [mitochondria] → GSSG [mitochondria] + 2 H2O [mitochondria]. (No5), encoded by Gpx5.
- 4.1459e-07 prot_Q91WR8 [cytosol] + pmet_MA-R04121 [mitochondria] → GSSG [mitochondria] + 2 H2O [mitochondria]. (No6), encoded by Gpx6.
- 4.1459e-07 prot_Q99LJ6 [cytosol] + pmet_MA-R04121 [mitochondria] → GSSG [mitochondria] + 2 H2O [mitochondria]. (No7), encoded by Gpx7.
- 4.1459e-07 prot_Q9D7B7 [cytosol] + pmet_MA-R04121 [mitochondria] → GSSG [mitochondria] + 2 H2O [mitochondria]. (No8), encoded by Gpx8.
- 0.0027778 prot_P35700 [cytosol] + pmet_MA-R04121 [mitochondria] → GSSG [mitochondria] + 2 H2O [mitochondria]. (No9), encoded by Prdx1.
- 0.0027778 prot_Q61171 [cytosol] + pmet_MA-R04121 [mitochondria] → GSSG [mitochondria] + 2 H2O [mitochondria]. (No10), encoded by Prdx2.
- 0.0027778 prot_P20108 [cytosol] + pmet_MA-R04121 [mitochondria] → GSSG [mitochondria] + 2 H2O [mitochondria]. (No11), encoded by Prdx3.
- 0.0027778 prot_P99029 [cytosol] + pmet_MA-R04121 [mitochondria] → GSSG [mitochondria] + 2 H2O [mitochondria]. (No12), encoded by Prdx5.
- formylglutathione + H+ + NADH + 8.0515e-06 prot_P28474 → hydroxymethylglutathione + NAD+ in the cytosol. (No1), encoded by Adh5.
- hydroxymethylglutathione + NAD+ + 0.00011111 prot_P28474 → formylglutathione + H+ + NADH in the cytosol. (reversible) (No1), encoded by Adh5.
- formylglutathione + H2O + 6.1728e-07 prot_Q9R0P3 → formate + GSH + H+ in the cytosol. (No1), encoded by Esd.

Genes: Gsr, Oplah, Adh5, Esd, Gpx1, Gpx2, Gpx3, Gpx4, Gpx5, Gpx6, Gpx7, Gpx8, Prdx1, Prdx2, Prdx3, Prdx5, Prdx6, Ggt1, Ggt5, Ggt6, Ggt7, Gclc, Gclm, Gss, Anpep, Lap3, Npepps, Ggact, Ggct

Subsystem: Glutathione metabolism